One subsystem of Path2Models BMID000000140756, a genome-scale metabolic model of Bacteriovorax marinus (strain ATCC BAA-682 / DSM 15412 / SJ): 5 reactions and 8 genes.
The model assigns no subsystems; reactions are grouped by the KEGG pathway of their KEGG reaction, so a group may be only a fragment of its pathway. Arrows are two-way because the pipeline did not curate directions.

reaction | equation | compartment | EC | gene rule | PMID
acyl-CoA:1-acyl-sn-glycerol-3-phosphate 2-O-acyltransferase | a 1,2-diacylglycerol-3-phosphate + CoA <=> 1-acyl-sn-glycerol 3-phosphate + acyl-CoA | intracellular | 2.3.1.51 | BMS_0846 or BMS_1700 or MetaCyc_GJBX_1612_MONOMER | -
acyl-CoA:sn-glycerol-3-phosphate 1-O-acyltransferase | CoA + 1-acyl-sn-glycerol 3-phosphate <=> acyl-CoA + sn-glycerol 3-phosphate(2-) | intracellular | 2.3.1.15 | BMS_2033 or MetaCyc_GJBX_1926_MONOMER | -
ATP:glycerol 3-phosphotransferase | H(+) + sn-glycerol 3-phosphate(2-) + ADP <=> ATP + alditol | intracellular | 2.7.1.30 | BMS_3424 or MetaCyc_GJBX_3267_MONOMER | -
sn-glycerol-3-phosphate phosphohydrolase | H2O + sn-glycerol 3-phosphate(2-) <=> alditol + phosphate | intracellular | 3.1.3.21 | BMS_3424 | -
D-Glyceraldehyde:NAD+ oxidoreductase | H2O + D-glyceraldehyde + NAD(+) <=> 2 H(+) + NADH(2-) + D-glycerate | intracellular | 1.2.1.3 | BMS_0185 | -

Subsystem: Glycerolipid metabolism